SRR9219958.asm1 (Gibbons-Lab/2021_microbiome_course_data): Purine metabolism
Organism: an organism or community that the file does not name
15 reactions and 10 genes.
The model file names no subsystems; reactions are grouped by the subsystem or pathway that their identifiers have in BiGG, VMH, KEGG or MetaCyc, so a group may be only a fragment of its pathway.

- DGDP + H+ + Phosphoenolpyruvate → DGTP + Pyruvate in the cytosol. DGTP:pyruvate 2-O-phosphotransferase, cytosol (EC 2.7.1.40), encoded by k141_58_1.
- ATP + Reduced FMN → DATP + FMN C17H19N4O9P + H2O in the cytosol. ANTDR, encoded by k141_137_2.
- ADP + ATP + 4 H+ → P1,P3-Bis(5-adenosyl) triphosphate + Diphosphate in the cytosol. AP3S, encoded by k141_130_1.
- H2O + P1,P3-Bis(5-adenosyl) triphosphate → ADP + AMP + 5 H+ in the cytosol. TPHAP, no gene assigned.
- Allantoate + H2O ⇌ (-)-Ureidoglycolate + Urea in the cytosol. ATAH_1, encoded by k141_25_26.
- ATP + Deoxyadenosine → ADP + DAMP + H+ in the cytosol. Deoxyadenosine kinase (EC 2.7.1.145, 2.7.1.74, 2.7.1.76), encoded by k141_98_23.
- ATP + Deoxyguanosine → ADP + DGMP + H+ in the cytosol. Deoxyguanosine kinase (EC 2.7.1.113, 2.7.1.145, 2.7.1.74), encoded by k141_164_17 or k141_98_23.
- ATP + GTP + 6 H+ → AMP + PppGpp in the cytosol. GDPDPKE, encoded by k141_108_28 or k141_140_38.
- H2O + PppGpp → 8 H+ + Phosphate + Guanosine 3',5'-bis(diphosphate) in the cytosol. GDTPR, encoded by k141_140_38.
- H2O + PppGpp → GTP + 7 H+ + Diphosphate in the cytosol. PPGPPDPE, encoded by k141_108_28.
- Guanosine + H2O → Guanine + D-Ribose in the cytosol. Ribosylpyrimidine nucleosidase (EC 3.2.2.1, 3.2.2.8), encoded by k141_35_4.
- ATP + IDP ⇌ ADP + ITP in the cytosol. Nucleoside diphosphate kinase  ATPIDP (EC 2.7.4.6), encoded by k141_23_37.
- 2-Deoxy-D-ribose 1-phosphate + 2 H+ ⇌ 2-deoxy-alpha-D-ribose 1-phosphate in the cytosol. R1PI, no gene assigned.
- Reduced FMN + GTP → DGTP + FMN C17H19N4O9P + H2O in the cytosol. RNTR2_2, encoded by k141_137_2.
- DADP + H+ + Phosphoenolpyruvate → DATP + Pyruvate in the cytosol. DATP:pyruvate O2-phosphotransferase Purine metabolism EC:2.7.1.40, encoded by k141_58_1.

Genes: k141_58_1, k141_137_2, k141_130_1, k141_25_26, k141_98_23, k141_164_17, k141_108_28, k141_140_38, k141_35_4, k141_23_37